One subsystem of SRR9222407.asm1 (Gibbons-Lab/2021_microbiome_course_data), a genome-scale metabolic model of an organism or community that the file does not name: 65 reactions and 75 genes.
The model file names no subsystems; reactions are grouped by the subsystem or pathway that their identifiers have in BiGG, VMH, KEGG or MetaCyc, so a group may be only a fragment of its pathway.

reaction | equation | compartment | EC | gene rule | PMID
Calcium / sodium antiporter (1:1) | Calcium [cytosol] + Sodium [periplasm] <-> Calcium [periplasm] + Sodium [cytosol] | several | - | k141_2423_17 or k141_712_3 | -
Copper (Cu+2) ABC transporter (periplasm) | ATP [cytosol] + Copper [cytosol] + H2O [cytosol] -> ADP [cytosol] + Copper [periplasm] + H+ [cytosol] + Phosphate [cytosol] | several | 3.6.3.4 | k141_1705_14 or k141_3091_1 or k141_40_12 | -
23dhbsz3  Fe III import | 2-3-dihydroxybenzoylserine trimer-Fe-III [extracellular space] + H+ [periplasm] -> 2-3-dihydroxybenzoylserine trimer-Fe-III [periplasm] + H+ [cytosol] | several | - | k141_1139_3 or k141_3101_3 | -
23dhbsz3 Fe III transport via ABC system periplasm | ATP [cytosol] + 2-3-dihydroxybenzoylserine trimer-Fe-III [periplasm] + H2O [cytosol] -> ADP [cytosol] + 2-3-dihydroxybenzoylserine trimer-Fe-III [cytosol] + H+ [cytosol] + Phosphate [cytosol] | several | - | k141_2186_1 and k141_2186_2 and k141_93_12 | -
Fe3dhbzs3 Fe III reduction and offloading | FADH2 + 2 2-3-dihydroxybenzoylserine trimer-Fe-III -> 2 2-3-dihydroxybenzoylserine trimer + FAD + 2 Fe2+ + 4 H+ | cytosol | - | - | -
23DHBS polymer hydrolase | 2-3-dihydroxybenzoylserine trimer + H2O -> 2-3-dihydroxybenzoylserine dimer + 2,3-dihydroxybenzoylserine + H+ | cytosol | - | - | -
23DHBS polymer hydrolase | 2-3-dihydroxybenzoylserine dimer + H2O -> 2 2,3-dihydroxybenzoylserine + H+ | cytosol | - | - | -
Iron (Fe+2) transport out via proton antiport (periplasm) | Fe2+ [cytosol] + H+ [periplasm] -> Fe2+ [periplasm] + H+ [cytosol] | several | - | k141_1289_5 | -
Iron (II) transport via ABC system (periplasm) | ATP [cytosol] + Fe2+ [periplasm] + H2O [cytosol] -> ADP [cytosol] + Fe2+ [cytosol] + H+ [cytosol] + Phosphate [cytosol] | several | - | k141_647_25 or k141_832_1 or (k141_1451_6 and k141_780_3) | -
Ferroxidase | 4 Fe2+ + 4 H+ + O2 -> 4 Iron (Fe3+) + 2 H2O | cytosol | 1.16.3.1 | k141_2424_1 or k141_876_7 | -
Iron (II) transport in via proton symport (periplasm) | Fe2+ [periplasm] + H+ [periplasm] -> Fe2+ [cytosol] + H+ [cytosol] | several | - | k141_21_31 | -
Ferroxidase | 4 Fe2+ + 4 H+ + O2 -> 4 Iron (Fe3+) + 2 H2O | periplasm | 1.16.3.1 | - | -
Iron (III) transport via ABC system (periplasm to cytoplasm) | ATP [cytosol] + Iron (Fe3+) [periplasm] + H2O [cytosol] -> ADP [cytosol] + Iron (Fe3+) [cytosol] + H+ [cytosol] + Phosphate [cytosol] | several | 3.6.3.30 | k141_665_9 or (k141_1003_60 and k141_665_9) | -
Iron transport from ferric-dicitrate via ABC system (periplasm) | ATP [cytosol] + Fe(III)dicitrate [periplasm] + H2O [cytosol] -> ADP [cytosol] + 2 Citrate [cytosol] + Iron (Fe3+) [cytosol] + H+ [cytosol] + Phosphate [cytosol] | several | - | k141_2186_1 or (k141_246_2 and k141_93_11) or (k141_2976_16 and k141_93_12) | -
Fe-enterobactin transport via ABC system (periplasm) | ATP [cytosol] + Fe-enterobactin [periplasm] + H2O [cytosol] -> ADP [cytosol] + Fe-enterobactin [cytosol] + H+ [cytosol] + Phosphate [cytosol] | several | 3.6.3.34 | (k141_2186_1 and k141_2186_2 and k141_93_12) or (k141_2186_2 and k141_246_2 and k141_2976_16) | -
Fe-enterobactin reduction (Fe(III)-unloading) | FADH2 + 2 Fe-enterobactin -> 2 Enterochelin + FAD + 2 Fe2+ + 2 H+ | cytosol | - | - | -
Enterochelin transport (secretion periplasm) | Enterochelin [periplasm] + H+ [periplasm] -> Enterochelin [extracellular space] + H+ [cytosol] | several | - | - | -
Mercury (Hg+2) ABC transporter (periplasm) | ATP [cytosol] + H2O [cytosol] + Mercury charged 2 [cytosol] -> ADP [cytosol] + H+ [cytosol] + Mercury charged 2 [periplasm] + Phosphate [cytosol] | several | - | k141_1705_14 or k141_3091_1 | -
Mercury (Hg+2) transport out via proton antiport (periplasm) | H+ [periplasm] + Mercury charged 2 [cytosol] -> H+ [cytosol] + Mercury charged 2 [periplasm] | several | - | k141_1289_5 | -
Magnesium (+2) transport in via diffusion | Magnesium [periplasm] -> Magnesium [cytosol] | several | - | k141_2566_4 | -
Magnesium (Mg+2) ABC transporter (ubtake, periplasm) | ATP [cytosol] + H2O [cytosol] + Magnesium [periplasm] -> ADP [cytosol] + H+ [cytosol] + Magnesium [cytosol] + Phosphate [cytosol] | several | 3.6.3.2 | k141_959_1 or (k141_1876_2 and k141_2566_4) | -
Sodium proton antiporter (H:NA is 2) (periplasm) | 2 H+ [periplasm] + Sodium [cytosol] -> 2 H+ [cytosol] + Sodium [periplasm] | several | - | k141_1562_3 or k141_40_27 | -
Sodium transport out via proton antiport (cytoplasm to periplasm) | H+ [periplasm] + Sodium [cytosol] -> H+ [cytosol] + Sodium [periplasm] | several | - | k141_177_11 or k141_1944_5 or k141_2687_7 or k141_404_16 or k141_561_24 | -
Ammonia reversible transport (periplasm) | Ammonium [periplasm] <-> Ammonium [cytosol] | several | - | none (spontaneous) | -
Nitrite transport in via proton symport, reversible (periplasm) | H+ [periplasm] + Nitrite [periplasm] -> H+ [cytosol] + Nitrite [cytosol] | several | - | k141_2848_2 | -
O2 transport via diffusion (periplasm) | O2 [periplasm] <-> O2 [cytosol] | several | - | none (spontaneous) | -
Phosphate reversible transport via symport (periplasm) | H+ [periplasm] + Phosphate [periplasm] -> H+ [cytosol] + Phosphate [cytosol] | several | - | k141_314_3 | -
Phosphate export via facillated diffusion (periplasm) | Phosphate [cytosol] -> Phosphate [periplasm] | several | - | k141_361_2 | -
Phosphate transport via ABC system (uptake, periplasm) | ATP [cytosol] + H2O [cytosol] + Phosphate [periplasm] -> ADP [cytosol] + H+ [cytosol] + 2 Phosphate [cytosol] | several | 3.6.3.27 | (k141_2142_1 and k141_2142_2 and k141_35_5) or (k141_2142_2 and k141_35_5 and k141_35_6) or (k141_35_5 and k141_35_6 and k141_35_7) | -
Salmochelin s2 Fe III import | H+ [periplasm] + Salmochelin-S2-Fe-III [extracellular space] -> H+ [cytosol] + Salmochelin-S2-Fe-III [periplasm] | several | - | k141_1349_2 | -
Salmochelin s2 Fe III transport via ABC system periplasm | ATP [cytosol] + H2O [cytosol] + Salmochelin-S2-Fe-III [periplasm] -> ADP [cytosol] + H+ [cytosol] + Phosphate [cytosol] + Salmochelin-S2-Fe-III [cytosol] | several | - | (k141_2186_1 and k141_2186_2 and k141_93_12) or (k141_2186_2 and k141_246_2 and k141_2976_16) | -
Salmochelin s2 Fe III reduction and offloading | Reduced FMN + 2 Salmochelin-S2-Fe-III -> 2 Fe2+ + FMN C17H19N4O9P + 4 H+ + 2 Salmochelin-S2 | cytosol | - | - | -
Salmochelin s2 hydrolase | H2O + Salmochelin-S2 -> Salmochelin-S1 + Salmochelin-SX | cytosol | - | - | -
Salmochelin s1 hydrolase | H2O + Salmochelin-S1 -> 2,3-dihydroxybenzoylserine + Salmochelin-SX + H+ | cytosol | - | - | -
Salmochelin S4 Fe III transport via ABC system periplasm | ATP [cytosol] + H2O [cytosol] + Salmochelin-S4-Fe-III [periplasm] -> ADP [cytosol] + H+ [cytosol] + Phosphate [cytosol] + Salmochelin-S4-Fe-III [cytosol] | several | - | (k141_2186_1 and k141_2186_2 and k141_93_12) or (k141_2186_2 and k141_246_2 and k141_2976_16) | -
Salmochelin S4 Fe III reduction Fe III unloading | FADH2 + 2 Salmochelin-S4-Fe-III -> FAD + 2 Fe2+ + 4 H+ + 2 Salmochelin-S4 | cytosol | - | - | -
Salmochelin S4 transport secretion periplasm | H+ [periplasm] + Salmochelin-S4 [periplasm] -> H+ [cytosol] + Salmochelin-S4 [extracellular space] | several | - | - | -
Selenite transport via diffusion, cytosol | Selenite [extracellular space] <-> Selenite [cytosol] | several | - | - | -
Selenatenate transport via ABC system (periplasm) | ATP [cytosol] + H2O [cytosol] + Selenate [periplasm] -> ADP [cytosol] + H+ [cytosol] + Phosphate [cytosol] + Selenate [cytosol] | several | - | k141_1003_60 or k141_1771_21 or (k141_1771_21 and k141_3033_7) | -
SELt | Selenate [extracellular space] <-> Selenate [cytosol] | several | - | - | -
Selenate transport via proton symport (periplasm) | 2 H+ [periplasm] + Selenate [periplasm] -> 2 H+ [cytosol] + Selenate [cytosol] | several | - | k141_1771_21 | -
Selenite ABC transporter (periplasm) | ATP [cytosol] + H2O [cytosol] + Selenite [periplasm] -> ADP [cytosol] + H+ [cytosol] + Phosphate [cytosol] + Selenite [cytosol] | several | - | k141_1771_21 | -
Selenite transport via proton symport (periplasm) | H+ [periplasm] + Selenite [periplasm] -> H+ [cytosol] + Selenite [cytosol] | several | - | k141_1771_21 | -
Sulfate transport in via proton symport (periplasm to cytoplasm) | H+ [periplasm] + Sulfate [periplasm] -> H+ [cytosol] + Sulfate [cytosol] | several | - | k141_536_18 | -
Sulfate transport via ABC system (periplasm) | ATP [cytosol] + H2O [cytosol] + Sulfate [periplasm] -> ADP [cytosol] + H+ [cytosol] + Phosphate [cytosol] + Sulfate [cytosol] | several | 3.6.3.25 | k141_1556_2 or k141_1771_21 or k141_955_23 or (k141_1771_21 and k141_3033_7) or (k141_2142_2 and k141_3033_8) | -
Thiosulfate transport via ABC system (periplasm) | ATP [cytosol] + H2O [cytosol] + Thiosulfate [periplasm] -> ADP [cytosol] + H+ [cytosol] + Phosphate [cytosol] + Thiosulfate [cytosol] | several | 3.6.3.25 | k141_1556_2 or k141_1771_21 or k141_955_23 or (k141_1771_21 and k141_3033_7) | -
Cadmium (Cd+2) ABC transporter (periplasm) | ATP [cytosol] + Cadmium [cytosol] + H2O [cytosol] -> ADP [cytosol] + Cadmium [periplasm] + H+ [cytosol] + Phosphate [cytosol] | several | 3.6.3.3, 3.6.3.46 | k141_1705_14 or k141_3091_1 | -
Cadmium (+2) transport in via permease (no H+) | Cadmium [periplasm] -> Cadmium [cytosol] | several | - | - | -
Cadmium (Cd+2) transport out via proton antiport (periplasm) | Cadmium [cytosol] + H+ [periplasm] -> Cadmium [periplasm] + H+ [cytosol] | several | - | k141_1289_5 or k141_180_3 | -
Chloride transport out via proton antiport (2:1) (periplasm) | 2 Chloride [cytosol] + H+ [periplasm] -> 2 Chloride [periplasm] + H+ [cytosol] | several | - | k141_1264_23 or k141_2460_1 or k141_3221_6 | -
Chloride ion transport in via diffusion (periplasm) | Chloride [periplasm] -> Chloride [cytosol] | several | - | k141_1264_23 | -
Cobalt (Co+2) ABC transporter (periplasm) | ATP [cytosol] + Co2+ [cytosol] + H2O [cytosol] -> ADP [cytosol] + Co2+ [periplasm] + H+ [cytosol] + Phosphate [cytosol] | several | - | k141_1705_14 or k141_3091_1 or (k141_2152_10 and k141_647_40) | -
Cobalt II transport via ABC system periplasm I | ATP [cytosol] + Co2+ [periplasm] + H2O [cytosol] -> ADP [cytosol] + Co2+ [cytosol] + H+ [cytosol] + Phosphate [cytosol] | several | - | k141_1293_2 or (k141_2152_10 and k141_647_40) | -
Cobalt (Co+2) transport out via proton antiport (periplasm) | Co2+ [cytosol] + H+ [periplasm] -> Co2+ [periplasm] + H+ [cytosol] | several | - | k141_1289_5 or k141_180_3 | -
Potassium ABC transporter (periplasm) | ATP [cytosol] + H2O [cytosol] + Potassium [periplasm] -> ADP [cytosol] + H+ [cytosol] + Potassium [cytosol] + Phosphate [cytosol] | several | 3.6.3.10, 3.6.3.12 | (k141_413_1 and k141_479_1) or (k141_404_7 and k141_404_8 and k141_479_1) or (k141_413_1 and k141_413_2 and k141_479_1) or (k141_413_1 and k141_413_2 and k141_413_4 and k141_479_1) | -
Potassium transport out via proton antiport (periplasm) | H+ [periplasm] + Potassium [cytosol] -> H+ [cytosol] + Potassium [periplasm] | several | - | k141_1311_36 or k141_1311_6 or k141_177_11 or k141_2199_17 or k141_3112_14 | -
Potassium transport in via proton symport (periplasm) | H+ [periplasm] + Potassium [periplasm] -> H+ [cytosol] + Potassium [cytosol] | several | - | k141_1381_3 or k141_1653_20 or k141_2146_2 or k141_2724_4 | -
Manganese (Mn+2) transport out via proton antiport (periplasm) | H+ [periplasm] + Manganese [cytosol] -> H+ [cytosol] + Manganese [periplasm] | several | - | k141_1289_5 or k141_180_3 | -
Manganese Mn2 transport via ABC system periplasm | ATP [cytosol] + H2O [cytosol] + Manganese [periplasm] -> ADP [cytosol] + H+ [cytosol] + Manganese [cytosol] + Phosphate [cytosol] | several | 3.6.3.35 | k141_1803_25 or k141_2897_3 or (k141_1451_6 and k141_780_3) or (k141_2897_3 and k141_765_1) | -
Nickle (Ni+2) ABC transporter (periplasm) | ATP [cytosol] + H2O [cytosol] + Nickel [cytosol] -> ADP [cytosol] + H+ [cytosol] + Nickel [periplasm] + Phosphate [cytosol] | several | 3.6.3.24 | k141_1705_14 or k141_3091_1 | -
Nickel transport via ABC system (uptake, periplasm) | ATP [cytosol] + H2O [cytosol] + Nickel [periplasm] -> ADP [cytosol] + H+ [cytosol] + Nickel [cytosol] + Phosphate [cytosol] | several | 3.6.3.24 | k141_2396_4 or k141_671_3 or (k141_2152_10 and k141_647_40) | -
Nickle (Ni+2) transport out via proton antiport (periplasm) | H+ [periplasm] + Nickel [cytosol] -> H+ [cytosol] + Nickel [periplasm] | several | - | k141_1289_5 or k141_180_3 | -
Zinc (Zn+2) ABC transporter, efflux (periplasm) | ATP [cytosol] + H2O [cytosol] + Zinc [cytosol] -> ADP [cytosol] + H+ [cytosol] + Phosphate [cytosol] + Zinc [periplasm] | several | 3.6.3.5 | k141_1705_14 or k141_3091_1 | -
Zinc (Zn+2) transport via ABC system (periplasm) | ATP [cytosol] + H2O [cytosol] + Zinc [periplasm] -> ADP [cytosol] + H+ [cytosol] + Phosphate [cytosol] + Zinc [cytosol] | several | 3.6.3.5 | k141_2897_3 or (k141_1451_6 and k141_2897_3) or (k141_2897_3 and k141_765_1) or (k141_1451_6 and k141_1803_25 and k141_2897_4) | -
Zinc (Zn+2) transport out via proton antiport (periplasm) | H+ [periplasm] + Zinc [cytosol] -> H+ [cytosol] + Zinc [periplasm] | several | - | k141_1289_5 or k141_180_3 | -

Subsystem: Inorganic Ion Transport and Metabolism